One subsystem of bin_207 (David-Lee86/min-com-choc), a genome-scale metabolic model of an organism or community that the file does not name: 5 reactions and 5 genes.

1. dTTP:alpha-D-glucose-1-phosphate thymidylyltransferase
   dTTP + α-D-glucopyranose 1-phosphate + H+ -> dTDP-α-D-glucose + diphosphate  (cytosol)
   Genes: bin_207_contig5_348589_349455_-

2. dTDPglucose 4,6-hydro-lyase
   dTDP-α-D-glucose -> H2O + dTDP-4-dehydro-6-deoxy-α-D-glucopyranose  (cytosol)
   Genes: bin_207_contig5_349476_350531_-

3. dTDP-4-dehydro-6-deoxy-D-glucose 3,5-epimerase
   dTDP-4-dehydro-6-deoxy-α-D-glucopyranose -> dTDP-4-dehydro-β-L-rhamnose  (cytosol)
   Genes: bin_207_contig5_347938_348501_-

4. dTDP-6-deoxy-L-mannose:NADP+ 4-oxidoreductase
   dTDP-4-dehydro-β-L-rhamnose + NADPH + H+ -> dTDP-β-L-rhamnose + NADP+  (cytosol)
   Genes: bin_207_contig5_347036_347935_-

5. alpha-D-Glucose 1-phosphate 1,6-phosphomutase
   α-D-glucopyranose 1-phosphate <-> D-glucopyranose 6-phosphate  (cytosol)
   Genes: bin_207_contig12_100367_101758_-

Genes: bin_207_contig5_349476_350531_-, bin_207_contig5_348589_349455_-, bin_207_contig5_347938_348501_-, bin_207_contig5_347036_347935_-, bin_207_contig12_100367_101758_-

Subsystem: dTDP-L-rhamnose biosynthesis